One subsystem of iJN678_acetate_mutant (SBGlab/PROMICON), a genome-scale metabolic model of an organism or community that the file does not name: 10 reactions and 2 genes.
The model file names no subsystems; reactions are grouped by the subsystem or pathway that their identifiers have in BiGG, VMH, KEGG or MetaCyc, so a group may be only a fragment of its pathway.

- H+ + UDPglucose + Sulfite → H2O + UDP-6-sulfoquinovose in the cytosol. UDP-6-sulfo-6-deoxyglucose sulfohydrolase (EC 3.13.1.1), encoded by SGL_RS04850.
- H2O + 1,2-Diacyl-sn-glycerol (dihexadecanoyl, n-C16:0) + UDP-6-sulfoquinovose → H+ + UDP + Sulfoquinovosyldiacylglycerol (n-C16 0) in the cytosol. Sulfoquinovosyltransferase  (n-C16 0), encoded by SGL_RS12975.
- H2O + 1,2-Diacyl-sn-glycerol (dihexadec-9-enoyl, n-C16:1) + UDP-6-sulfoquinovose → H+ + UDP + Sulfoquinovosyldiacylglycerol (n-C16 1) in the cytosol. Sulfoquinovosyltransferase  (n-C16 1), encoded by SGL_RS12975.
- H2O + 1,2-Diacyl-sn-glycerol (dioctadec-6-9-12-trienoyl, n-C18 3) + UDP-6-sulfoquinovose → H+ + UDP + Sulfoquinovosyldiacylglycerol (n-C18 3) in the cytosol. Sulfoquinovosyltransferase  (n-C18 3), encoded by SGL_RS12975.
- H2O + 1,2-Diacyl-sn-glycerol (dioctadecanoyl, n-C18:0) + UDP-6-sulfoquinovose → H+ + UDP + Sulfoquinovosyldiacylglycerol (n-C18 0) in the cytosol. Sulfoquinovosyltransferase  (n-C18 0), encoded by SGL_RS12975.
- H2O + 1,2-Diacyl-sn-glycerol (dioctadec-11-enoyl, n-C18:1) + UDP-6-sulfoquinovose → H+ + UDP + Sulfoquinovosyldiacylglycerol (n-C18 1) in the cytosol. Sulfoquinovosyltransferase  (n-C18 1), encoded by SGL_RS12975.
- H2O + 1,2-Diacyl-sn-glycerol (dioctadec-9-enoyl, n-C18 1) + UDP-6-sulfoquinovose → H+ + UDP + Sulfoquinovosyldiacylglycerol (n-C18 1) in the cytosol. Sulfoquinovosyltransferase  (n-C18 1), encoded by SGL_RS12975.
- H2O + 1,2-Diacyl-sn-glycerol (dioctadec-9-12-dienoyl, n-C18 2) + UDP-6-sulfoquinovose → H+ + UDP + Sulfoquinovosyldiacylglycerol (n-C18 2) in the cytosol. Sulfoquinovosyltransferase  (n-C18 2), encoded by SGL_RS12975.
- H2O + 1,2-Diacyl-sn-glycerol (dioctadec-9-12-15-trienoyl, n-C18 3) + UDP-6-sulfoquinovose → H+ + UDP + Sulfoquinovosyldiacylglycerol (n-C18 3) in the cytosol. Sulfoquinovosyltransferase  (n-C18 3), encoded by SGL_RS12975.
- H2O + 1,2-Diacyl-sn-glycerol (dioctadec-6-9-12-15-tetraenoyl, n-C18 4) + UDP-6-sulfoquinovose → H+ + UDP + Sulfoquinovosyldiacylglycerol (n-C18 4) in the cytosol. Sulfoquinovosyltransferase  (n-C18 4), encoded by SGL_RS12975.

Subsystem: Sulfolipid Biosynthesis